Pathway: Fatty acid metabolism - Rhodoferax sp. BAB1
KEGG pathway rhob01212
Organism: Rhodoferax sp. BAB1 (Prokaryotes > Bacteria > Betaproteobacteria > Rhodoferax)
Projected from a reference pathway through KEGG orthologs, so not all of it need apply to this organism.
Only part of this genome's gene assignments is listed here.
Class: Pathway map

[Fatty acid biosynthesis, elongation (module M00083, complete in this genome)]
1) Acetyl-[acyl-carrier protein] + Malonyl-[acyl-carrier protein] => Acetoacetyl-[acp]. Reaction R04355.
2) Acetoacetyl-[acp] => (3R)-3-Hydroxybutanoyl-[acyl-carrier protein]. (3R)-3-Hydroxybutanoyl-[acyl-carrier protein] + NADP+ <=> Acetoacetyl-[acp] + NADPH + H+ (R04533, EC 1.1.1.100). Catalysed by 3-oxoacyl-[acyl-carrier protein] reductase: fabG (HTY51_03435).
3) (3R)-3-Hydroxybutanoyl-[acyl-carrier protein] => But-2-enoyl-[acyl-carrier protein]. (3R)-3-Hydroxybutanoyl-[acyl-carrier protein] <=> But-2-enoyl-[acyl-carrier protein] + H2O (R04428, EC 4.2.1.59). Catalysed by 3-hydroxyacyl-[acyl-carrier-protein] dehydratase: fabZ (HTY51_05760).
4) But-2-enoyl-[acyl-carrier protein] => Butyryl-[acp]. Butyryl-[acp] + NAD+ <=> But-2-enoyl-[acyl-carrier protein] + NADH + H+ (R04429, EC 1.3.1.9). Catalysed by enoyl-[acyl-carrier protein] reductase I: fabI (HTY51_07680). Alternatively: Butyryl-[acp] + NADP+ <=> But-2-enoyl-[acyl-carrier protein] + NADPH + H+ (R04430, EC 1.3.1.10). Catalysed by enoyl-[acyl-carrier protein] reductase I: fabI.
5) Butyryl-[acp] + Malonyl-[acyl-carrier protein] => 3-Oxohexanoyl-[acp]. Reaction R04952.
6) 3-Oxohexanoyl-[acp] => (3R)-3-Hydroxyhexanoyl-[acyl-carrier protein]. (3R)-3-Hydroxyhexanoyl-[acyl-carrier protein] + NADP+ <=> 3-Oxohexanoyl-[acp] + NADPH + H+ (R04953, EC 1.1.1.100). Catalysed by 3-oxoacyl-[acyl-carrier protein] reductase: fabG.
7) (3R)-3-Hydroxyhexanoyl-[acyl-carrier protein] => trans-Hex-2-enoyl-[acp]. (3R)-3-Hydroxyhexanoyl-[acyl-carrier protein] <=> trans-Hex-2-enoyl-[acp] + H2O (R04954, EC 4.2.1.59). Catalysed by 3-hydroxyacyl-[acyl-carrier-protein] dehydratase: fabZ.
8) trans-Hex-2-enoyl-[acp] => Hexanoyl-[acp]. Hexanoyl-[acp] + NAD+ <=> trans-Hex-2-enoyl-[acp] + NADH + H+ (R04955, EC 1.3.1.9). Catalysed by enoyl-[acyl-carrier protein] reductase I: fabI. Alternatively: Hexanoyl-[acp] + NADP+ <=> trans-Hex-2-enoyl-[acp] + NADPH + H+ (R04956, EC 1.3.1.10). Catalysed by enoyl-[acyl-carrier protein] reductase I: fabI.
9) Hexanoyl-[acp] + Malonyl-[acyl-carrier protein] => 3-Oxooctanoyl-[acp]. Reaction R04957.
10) 3-Oxooctanoyl-[acp] => (3R)-3-Hydroxyoctanoyl-[acyl-carrier protein]. (3R)-3-Hydroxyoctanoyl-[acyl-carrier protein] + NADP+ <=> 3-Oxooctanoyl-[acp] + NADPH + H+ (R04536, EC 1.1.1.100). Catalysed by 3-oxoacyl-[acyl-carrier protein] reductase: fabG.
11) (3R)-3-Hydroxyoctanoyl-[acyl-carrier protein] => trans-Oct-2-enoyl-[acp]. (3R)-3-Hydroxyoctanoyl-[acyl-carrier protein] <=> trans-Oct-2-enoyl-[acp] + H2O (R04537, EC 4.2.1.59). Catalysed by 3-hydroxyacyl-[acyl-carrier-protein] dehydratase: fabZ.
12) trans-Oct-2-enoyl-[acp] => Octanoyl-[acp]. Octanoyl-[acp] + NAD+ <=> trans-Oct-2-enoyl-[acp] + NADH + H+ (R04958, EC 1.3.1.9). Catalysed by enoyl-[acyl-carrier protein] reductase I: fabI. Alternatively: Octanoyl-[acp] + NADP+ <=> trans-Oct-2-enoyl-[acp] + NADPH + H+ (R04959, EC 1.3.1.10). Catalysed by enoyl-[acyl-carrier protein] reductase I: fabI.
13) Octanoyl-[acp] + Malonyl-[acyl-carrier protein] => 3-Oxodecanoyl-[acp]. Reaction R04960.
14) 3-Oxodecanoyl-[acp] => (3R)-3-Hydroxydecanoyl-[acyl-carrier protein]. (3R)-3-Hydroxydecanoyl-[acyl-carrier protein] + NADP+ <=> 3-Oxodecanoyl-[acp] + NADPH (R04534, EC 1.1.1.100). Catalysed by 3-oxoacyl-[acyl-carrier protein] reductase: fabG.
15) (3R)-3-Hydroxydecanoyl-[acyl-carrier protein] => trans-Dec-2-enoyl-[acp]. (3R)-3-Hydroxydecanoyl-[acyl-carrier protein] <=> trans-Dec-2-enoyl-[acp] + H2O (R04535, EC 4.2.1.59). Catalysed by 3-hydroxyacyl-[acyl-carrier-protein] dehydratase: fabZ.
16) trans-Dec-2-enoyl-[acp] => Decanoyl-[acp]. Decanoyl-[acp] + NAD+ <=> trans-Dec-2-enoyl-[acp] + NADH + H+ (R04961, EC 1.3.1.9). Catalysed by enoyl-[acyl-carrier protein] reductase I: fabI. Alternatively: Decanoyl-[acp] + NADP+ <=> trans-Dec-2-enoyl-[acp] + NADPH + H+ (R04962, EC 1.3.1.10). Catalysed by enoyl-[acyl-carrier protein] reductase I: fabI.
17) Decanoyl-[acp] + Malonyl-[acyl-carrier protein] => 3-Oxododecanoyl-[acp]. Reaction R04963.
18) 3-Oxododecanoyl-[acp] => (3R)-3-Hydroxydodecanoyl-[acyl-carrier protein]. (3R)-3-Hydroxydodecanoyl-[acyl-carrier protein] + NADP+ <=> 3-Oxododecanoyl-[acp] + NADPH + H+ (R04964, EC 1.1.1.100). Catalysed by 3-oxoacyl-[acyl-carrier protein] reductase: fabG.
19) (3R)-3-Hydroxydodecanoyl-[acyl-carrier protein] => trans-Dodec-2-enoyl-[acp]. (3R)-3-Hydroxydodecanoyl-[acyl-carrier protein] <=> trans-Dodec-2-enoyl-[acp] + H2O (R04965, EC 4.2.1.59). Catalysed by 3-hydroxyacyl-[acyl-carrier-protein] dehydratase: fabZ.
20) trans-Dodec-2-enoyl-[acp] => Dodecanoyl-[acyl-carrier protein]. Dodecanoyl-[acyl-carrier protein] + NAD+ <=> trans-Dodec-2-enoyl-[acp] + NADH + H+ (R04724, EC 1.3.1.9). Catalysed by enoyl-[acyl-carrier protein] reductase I: fabI. Alternatively: Dodecanoyl-[acyl-carrier protein] + NADP+ <=> trans-Dodec-2-enoyl-[acp] + NADPH + H+ (R04725, EC 1.3.1.10). Catalysed by enoyl-[acyl-carrier protein] reductase I: fabI.
21) Dodecanoyl-[acyl-carrier protein] + Malonyl-[acyl-carrier protein] => 3-Oxotetradecanoyl-[acp]. Reaction R04726.
22) 3-Oxotetradecanoyl-[acp] => (3R)-3-Hydroxytetradecanoyl-[acyl-carrier protein]. (3R)-3-Hydroxytetradecanoyl-[acyl-carrier protein] + NADP+ <=> 3-Oxotetradecanoyl-[acp] + NADPH + H+ (R04566, EC 1.1.1.100). Catalysed by 3-oxoacyl-[acyl-carrier protein] reductase: fabG.
23) (3R)-3-Hydroxytetradecanoyl-[acyl-carrier protein] => trans-Tetradec-2-enoyl-[acp]. (3R)-3-Hydroxytetradecanoyl-[acyl-carrier protein] <=> trans-Tetradec-2-enoyl-[acp] + H2O (R04568, EC 4.2.1.59). Catalysed by 3-hydroxyacyl-[acyl-carrier-protein] dehydratase: fabZ.
24) trans-Tetradec-2-enoyl-[acp] => Tetradecanoyl-[acp]. Tetradecanoyl-[acp] + NAD+ <=> trans-Tetradec-2-enoyl-[acp] + NADH + H+ (R04966, EC 1.3.1.9). Catalysed by enoyl-[acyl-carrier protein] reductase I: fabI. Alternatively: Tetradecanoyl-[acp] + NADP+ <=> trans-Tetradec-2-enoyl-[acp] + NADPH + H+ (R04967, EC 1.3.1.10). Catalysed by enoyl-[acyl-carrier protein] reductase I: fabI.
25) Tetradecanoyl-[acp] + Malonyl-[acyl-carrier protein] => 3-Oxohexadecanoyl-[acp]. Reaction R04968.
26) 3-Oxohexadecanoyl-[acp] => (3R)-3-Hydroxypalmitoyl-[acyl-carrier protein]. (3R)-3-Hydroxypalmitoyl-[acyl-carrier protein] + NADP+ <=> 3-Oxohexadecanoyl-[acp] + NADPH + H+ (R04543, EC 1.1.1.100). Catalysed by 3-oxoacyl-[acyl-carrier protein] reductase: fabG.
27) (3R)-3-Hydroxypalmitoyl-[acyl-carrier protein] => trans-Hexadec-2-enoyl-[acp]. (3R)-3-Hydroxypalmitoyl-[acyl-carrier protein] <=> trans-Hexadec-2-enoyl-[acp] + H2O (R04544, EC 4.2.1.59). Catalysed by 3-hydroxyacyl-[acyl-carrier-protein] dehydratase: fabZ.
28) trans-Hexadec-2-enoyl-[acp] => Hexadecanoyl-[acp]. Hexadecanoyl-[acp] + NAD+ <=> trans-Hexadec-2-enoyl-[acp] + NADH + H+ (R04969, EC 1.3.1.9). Catalysed by enoyl-[acyl-carrier protein] reductase I: fabI. Alternatively: Hexadecanoyl-[acp] + NADP+ <=> trans-Hexadec-2-enoyl-[acp] + NADPH + H+ (R04970, EC 1.3.1.10). Catalysed by enoyl-[acyl-carrier protein] reductase I: fabI.

[beta-Oxidation (module M00087, complete in this genome)]
1) Palmitoyl-CoA => trans-Hexadec-2-enoyl-CoA. Palmitoyl-CoA + FAD <=> trans-Hexadec-2-enoyl-CoA + FADH2 (R01279, EC 1.3.8.7). Catalysed by acyl-CoA dehydrogenase: HTY51_09520.
2) trans-Hexadec-2-enoyl-CoA <=> (S)-3-Hydroxyhexadecanoyl-CoA. (S)-3-Hydroxyhexadecanoyl-CoA <=> trans-Hexadec-2-enoyl-CoA + H2O (R04738, EC 4.2.1.17). Catalysed by enoyl-CoA hydratase: HTY51_13800.
3) (S)-3-Hydroxyhexadecanoyl-CoA <=> 3-Oxopalmitoyl-CoA. (S)-3-Hydroxyhexadecanoyl-CoA + NAD+ <=> 3-Oxopalmitoyl-CoA + NADH + H+ (R04737, EC 1.1.1.35). Catalysed by 3-hydroxyacyl-CoA dehydrogenase: HTY51_07405, HTY51_14270.
4) 3-Oxopalmitoyl-CoA <=> Tetradecanoyl-CoA + Acetyl-CoA. Tetradecanoyl-CoA + Acetyl-CoA <=> CoA + 3-Oxopalmitoyl-CoA (R03991, EC 2.3.1.16). Catalysed by acetyl-CoA acyltransferase: HTY51_14265.
5) Tetradecanoyl-CoA => trans-Tetradec-2-enoyl-CoA. Tetradecanoyl-CoA + FAD <=> trans-Tetradec-2-enoyl-CoA + FADH2 (R03990, EC 1.3.8.7). Catalysed by acyl-CoA dehydrogenase: HTY51_09520.
6) trans-Tetradec-2-enoyl-CoA <=> (S)-3-Hydroxytetradecanoyl-CoA. (S)-3-Hydroxytetradecanoyl-CoA <=> trans-Tetradec-2-enoyl-CoA + H2O (R04740, EC 4.2.1.17). Catalysed by enoyl-CoA hydratase: HTY51_13800.
7) (S)-3-Hydroxytetradecanoyl-CoA <=> 3-Oxotetradecanoyl-CoA. (S)-3-Hydroxytetradecanoyl-CoA + NAD+ <=> 3-Oxotetradecanoyl-CoA + NADH (R04739, EC 1.1.1.35). Catalysed by 3-hydroxyacyl-CoA dehydrogenase: HTY51_07405, HTY51_14270.
8) 3-Oxotetradecanoyl-CoA <=> Lauroyl-CoA + Acetyl-CoA. Lauroyl-CoA + Acetyl-CoA <=> CoA + 3-Oxotetradecanoyl-CoA (R03858, EC 2.3.1.16). Catalysed by acetyl-CoA acyltransferase: HTY51_14265.
9) Lauroyl-CoA => 2-trans-Dodecenoyl-CoA. Lauroyl-CoA + FAD <=> 2-trans-Dodecenoyl-CoA + FADH2 (R03857, EC 1.3.8.7). Catalysed by acyl-CoA dehydrogenase: HTY51_09520.
10) 2-trans-Dodecenoyl-CoA <=> (S)-3-Hydroxydodecanoyl-CoA. (S)-3-Hydroxydodecanoyl-CoA <=> 2-trans-Dodecenoyl-CoA + H2O (R04170, EC 4.2.1.17). Catalysed by enoyl-CoA hydratase: HTY51_13800.
11) (S)-3-Hydroxydodecanoyl-CoA <=> 3-Oxododecanoyl-CoA. (S)-3-Hydroxydodecanoyl-CoA + NAD+ <=> 3-Oxododecanoyl-CoA + NADH + H+ (R04741, EC 1.1.1.35). Catalysed by 3-hydroxyacyl-CoA dehydrogenase: HTY51_07405, HTY51_14270.
12) 3-Oxododecanoyl-CoA <=> Decanoyl-CoA + Acetyl-CoA. Decanoyl-CoA + Acetyl-CoA <=> CoA + 3-Oxododecanoyl-CoA (R04742, EC 2.3.1.16). Catalysed by acetyl-CoA acyltransferase: HTY51_14265.
13) Decanoyl-CoA => trans-Dec-2-enoyl-CoA. Decanoyl-CoA + FAD <=> trans-Dec-2-enoyl-CoA + FADH2 (R04754, EC 1.3.8.7). Catalysed by acyl-CoA dehydrogenase: HTY51_09520.
14) trans-Dec-2-enoyl-CoA <=> (S)-Hydroxydecanoyl-CoA. (S)-Hydroxydecanoyl-CoA <=> trans-Dec-2-enoyl-CoA + H2O (R04744, EC 4.2.1.17). Catalysed by enoyl-CoA hydratase: HTY51_13800.
15) (S)-Hydroxydecanoyl-CoA <=> 3-Oxodecanoyl-CoA. (S)-Hydroxydecanoyl-CoA + NAD+ <=> 3-Oxodecanoyl-CoA + NADH + H+ (R04743, EC 1.1.1.35). Catalysed by 3-hydroxyacyl-CoA dehydrogenase: HTY51_07405, HTY51_14270.
16) 3-Oxodecanoyl-CoA <=> Octanoyl-CoA + Acetyl-CoA. Octanoyl-CoA + Acetyl-CoA <=> CoA + 3-Oxodecanoyl-CoA (R03778, EC 2.3.1.16). Catalysed by acetyl-CoA acyltransferase: HTY51_14265.
17) Octanoyl-CoA => trans-Oct-2-enoyl-CoA. Octanoyl-CoA + FAD <=> trans-Oct-2-enoyl-CoA + FADH2 (R03777, EC 1.3.8.7). Catalysed by acyl-CoA dehydrogenase: HTY51_09520.
18) trans-Oct-2-enoyl-CoA <=> (S)-3-Hydroxyoctanoyl-CoA. (S)-3-Hydroxyoctanoyl-CoA <=> trans-Oct-2-enoyl-CoA + H2O (R04746, EC 4.2.1.17). Catalysed by enoyl-CoA hydratase: HTY51_13800.
19) (S)-3-Hydroxyoctanoyl-CoA <=> 3-Oxooctanoyl-CoA. (S)-3-Hydroxyoctanoyl-CoA + NAD+ <=> 3-Oxooctanoyl-CoA + NADH + H+ (R04745, EC 1.1.1.35). Catalysed by 3-hydroxyacyl-CoA dehydrogenase: HTY51_07405, HTY51_14270.
20) 3-Oxooctanoyl-CoA <=> Hexanoyl-CoA + Acetyl-CoA. Hexanoyl-CoA + Acetyl-CoA <=> CoA + 3-Oxooctanoyl-CoA (R04747, EC 2.3.1.16). Catalysed by acetyl-CoA acyltransferase: HTY51_14265.
21) Hexanoyl-CoA => trans-Hex-2-enoyl-CoA. Hexanoyl-CoA + FAD <=> trans-Hex-2-enoyl-CoA + FADH2 (R04751, EC 1.3.8.7). Catalysed by acyl-CoA dehydrogenase: HTY51_09520.
22) trans-Hex-2-enoyl-CoA <=> (S)-Hydroxyhexanoyl-CoA. (S)-Hydroxyhexanoyl-CoA <=> trans-Hex-2-enoyl-CoA + H2O (R04749, EC 4.2.1.17). Catalysed by enoyl-CoA hydratase: HTY51_13800.
23) (S)-Hydroxyhexanoyl-CoA <=> 3-Oxohexanoyl-CoA. (S)-Hydroxyhexanoyl-CoA + NAD+ <=> 3-Oxohexanoyl-CoA + NADH + H+ (R04748, EC 1.1.1.35). Catalysed by 3-hydroxyacyl-CoA dehydrogenase: HTY51_07405, HTY51_14270.
24) 3-Oxohexanoyl-CoA <=> Butanoyl-CoA + Acetyl-CoA. Acetyl-CoA + Butanoyl-CoA <=> CoA + 3-Oxohexanoyl-CoA (R01177, EC 2.3.1.16, 2.3.1.9). Catalysed by acetyl-CoA C-acetyltransferase: HTY51_00210, HTY51_06895, HTY51_07410; acetyl-CoA acyltransferase: HTY51_14265.
25) Butanoyl-CoA <=> Crotonoyl-CoA. Butanoyl-CoA + FAD <=> FADH2 + Crotonoyl-CoA (R01175, EC 1.3.8.7). Catalysed by acyl-CoA dehydrogenase: HTY51_09520.
26) Crotonoyl-CoA <=> (S)-3-Hydroxybutanoyl-CoA. (S)-3-Hydroxybutanoyl-CoA <=> Crotonoyl-CoA + H2O (R03026, EC 4.2.1.17). Catalysed by enoyl-CoA hydratase: HTY51_13800.
27) (S)-3-Hydroxybutanoyl-CoA <=> Acetoacetyl-CoA. (S)-3-Hydroxybutanoyl-CoA + NAD+ <=> Acetoacetyl-CoA + NADH + H+ (R01975, EC 1.1.1.35). Catalysed by 3-hydroxyacyl-CoA dehydrogenase: HTY51_07405, HTY51_14270.
28) Acetoacetyl-CoA <=> Acetyl-CoA. 2 Acetyl-CoA <=> CoA + Acetoacetyl-CoA (R00238, EC 2.3.1.16, 2.3.1.9). Catalysed by acetyl-CoA C-acetyltransferase: HTY51_00210, HTY51_06895, HTY51_07410; acetyl-CoA acyltransferase: HTY51_14265.

[Fatty acid biosynthesis, initiation (module M00082, partly present)]
1) Acetyl-CoA => Malonyl-CoA. ATP + Acetyl-CoA + HCO3- <=> ADP + Orthophosphate + Malonyl-CoA (R00742, EC 6.4.1.2). Catalysed by acetyl-CoA carboxylase, biotin carboxylase subunit: accC (HTY51_13895); acetyl-CoA carboxylase carboxyl transferase subunit beta: HTY51_03560.
2) Malonyl-CoA => Malonyl-[acyl-carrier protein]. Malonyl-CoA + Acyl-carrier protein <=> CoA + Malonyl-[acyl-carrier protein] (R01626, EC 2.3.1.39). Catalysed by [acyl-carrier-protein] S-malonyltransferase: fabD (HTY51_03430).
3) From the substrate of step 1: Acetyl-CoA => Acetyl-[acyl-carrier protein]. Reaction R01624.
4) Acetyl-[acyl-carrier protein] + Malonyl-[acyl-carrier protein] => Acetoacetyl-[acp]. Reaction R04355.
  Alternative to steps 3-4: Acetyl-CoA + Malonyl-[acyl-carrier protein] => Acetoacetyl-[acp]. Acetyl-CoA + Malonyl-[acyl-carrier protein] <=> Acetoacetyl-[acp] + CoA + CO2 (R10707, EC 2.3.1.180). Catalysed by 3-oxoacyl-[acyl-carrier-protein] synthase III: HTY51_03425.

[Further reactions]
  Hexadecanoic acid => Palmitoyl-CoA. ATP + Hexadecanoic acid + CoA <=> AMP + Palmitoyl-CoA + Diphosphate (R01280, EC 6.2.1.3). Catalysed by long-chain-fatty-acid---CoA ligase: HTY51_00125, HTY51_17540.
  3-Oxostearoyl-[acp] => (3R)-3-Hydroxyoctadecanoyl-[acyl-carrier protein]. 3-Oxostearoyl-[acp] + NADPH + H+ <=> (3R)-3-Hydroxyoctadecanoyl-[acyl-carrier protein] + NADP+ (R07763, EC 1.1.1.100). Catalysed by 3-oxoacyl-[acyl-carrier protein] reductase: fabG.
  (3R)-3-Hydroxyoctadecanoyl-[acyl-carrier protein] => (2E)-Octadecenoyl-[acp]. (3R)-3-Hydroxyoctadecanoyl-[acyl-carrier protein] <=> (2E)-Octadecenoyl-[acp] + H2O (R07764, EC 2.3.1.-, 4.2.1.-). Catalysed by 3-hydroxyacyl-[acyl-carrier-protein] dehydratase: fabZ.
  (2E)-Octadecenoyl-[acp] => Octadecanoyl-[acyl-carrier protein]. (2E)-Octadecenoyl-[acp] + NADH + H+ <=> Octadecanoyl-[acyl-carrier protein] + NAD+ (R07765, EC 1.3.1.9). Catalysed by enoyl-[acyl-carrier protein] reductase I: fabI.

[Modules complete in this genome]
  beta-Oxidation, acyl-CoA synthesis (M00086)
  Fatty acid biosynthesis, elongation (M00083)
  beta-Oxidation (M00087)
